PlantCoreMetabolism v1.3.0 (Toepfer-Lab/Anatomical_Constraints_C4): Reactions with no subsystem (part 1 of 2)
Organism: an organism or community that the file does not name
395 reactions.

- H2O [peroxisome] ⇌ H2O [cytoplasm]. H2O_xc, no gene assigned.
- L-Ascorbate + HYDROGEN-PEROXIDE → 2 H2O + L-DEHYDRO-ASCORBATE in the mitochondrion. L-ASCORBATE-PEROXIDASE-RXN:L-ascorbate peroxidase (EC 1.11.1.11), no gene assigned.
- STARCH [plastid] → Starch [biomass]. Starch_biomass, no gene assigned.
- 0.348854 sGLN + 0.00569181 sFUM + 0.0936481 sASP + 0.108684 pMET + 0.244231 pASP + 1.8 K + 0.263721 sCIT + 0.0787758 pHIS + 0.737378 Starch + 0.164931 pILE + 0.206566 pTHR + 0.364526 pSER + 0.359404 pLEU + 0.312042 pVAL + 0.58 Mg + 0.455158 sALA + 0.88 Ca + 0.206566 pGLY + 0.140571 sSUCROSE + 5.24035 Cellulose + 0.237379 pPHE + 0.29439 pGLU + 0.771152 FattyAcid + 1.13494 Xylan + 0.352527 Glycerol + 0.45611 pALA + 0.248709 pARG + 0.256442 pLYS + 0.244231 pASN + 0.29439 pGLN + 0.429659 sMAL + 0.165404 pTYR + 0.0963597 sGABA + 0.066457 sSUC + 0.317162 sGLU → in the biomass. AraCoreBiomass, no gene assigned. Closed in the default model.
- 21.1718 Starch [biomass] + 0.00778621 MALTOSE [cytoplasm] + 4.06722 beta-D-Glucose [cytoplasm] + 27.0219 sSUCROSE [biomass] + 0.388614 FRU [cytoplasm] + 3.68974 Cellulose [biomass] + 0.835729 sMAL [biomass] + 3.59364 Palmitate [cytoplasm] + 1.21181 sGLN [biomass] + 1.88039 sASP [biomass] + 2.22861 sGLU [biomass] + 1.08645 sASN [biomass] + 2.53505 sSER [biomass] + 0.626797 sCYS [biomass] + 2.10325 sTHR [biomass] + 5.82225 sGLY [biomass] + 0.8218 sMET [biomass] + 2.18682 sPRO [biomass] + 5.01438 sALA [biomass] + 1.56003 sARG [biomass] + 1.65753 sLYS [biomass] + 0.612868 sHIS [biomass] + 1.62967 sILE [biomass] + 3.35685 sLEU [biomass] + 1.11431 sPHE [biomass] + 0.278576 sTRP [biomass] + 0.668583 sTYR [biomass] + 2.82755 sVAL [biomass] →. Maize biomass, no gene assigned.
- H+ [plastid] ⇌ H+ [cytoplasm]. H_pc, no gene assigned.
- H+ [cytoplasm] → H+ [mitochondrion]. H_mc, no gene assigned.
- 2-METHYL-3-HYDROXY-BUTYRYL-COA (2_METHYL_3_HYDROXY_BUTYRYL_COA_m) ⇌ 2-METHYL-3-HYDROXY-BUTYRYL-COA (2_METHYL_3_HYDROXY_BUTYRYL_COA_c) in the mitochondrion. 2-METHYL-3-HYDROXY-BUTYRYL-COA_mc, no gene assigned.
- 2-METHYL-3-HYDROXY-BUTYRYL-COA (2_METHYL_3_HYDROXY_BUTYRYL_COA_x) ⇌ 2-METHYL-3-HYDROXY-BUTYRYL-COA (2_METHYL_3_HYDROXY_BUTYRYL_COA_c) in the mitochondrion. 2-METHYL-3-HYDROXY-BUTYRYL-COA_xc, no gene assigned.
- 5-METHYL-THF [plastid] ⇌ 5-METHYL-THF [cytoplasm]. 5_METHYL_THF_pc, no gene assigned.
- H2O [vacuole] ⇌ H2O [cytoplasm]. WATER_vc, no gene assigned.
- Decanoyl_ACPs + H+ + MALONYL-COA → 3 oxo dodecanoyl ACPs + CARBON-DIOXIDE + CO-A in the plastid. RXN-9652:3-oxoacyl-[acyl-carrier protein] synthase (EC 2.3.1.41), no gene assigned.
- CARBON-DIOXIDE [plastid] ⇌ CARBON-DIOXIDE [cytoplasm]. CO2_pc, no gene assigned.
- CARBON-DIOXIDE [peroxisome] ⇌ CARBON-DIOXIDE [cytoplasm]. CO2_xc, no gene assigned.
- CARBON-DIOXIDE [extracellular] ⇌ CARBON-DIOXIDE [cytoplasm]. CO2_ec, no gene assigned.
- CARBON-DIOXIDE [mitochondrion] ⇌ CARBON-DIOXIDE [cytoplasm]. CO2_mc, no gene assigned.
- 3.45 H+ + 0.9 ATP + 0.1 aATP + CO-A + Fatty-Acids → 0.55 PPi + 0.45 bPPI + AMP + Long-Chain-Acyl-CoAs in the plastid. RXN-9623:, no gene assigned.
- 0.45 bPPI + 0.55 PPi + H2O → 0.55 H+ + 2 Pi in the plastid. INORGPYROPHOSPHAT-RXN:Inorganic pyrophosphatase (EC 3.6.1.1), no gene assigned.
- 0.15 H+ [cytoplasm] + H2S [plastid] ⇌ 0.15 bHS [cytoplasm] + 0.85 H2S [cytoplasm]. plastidic HS diffusion, no gene assigned.
- Nitrate [extracellular] + 2 H+ [extracellular] → 2 H+ [cytoplasm] + Nitrate [cytoplasm]. Nitrate_ec, no gene assigned.
- H+ [vacuole] + 2 Nitrate [cytoplasm] → 2 Nitrate [vacuole] + H+ [cytoplasm]. NITRATE_PROTON_rev_vc, no gene assigned.
- Nitrate [vacuole] → Nitrate [cytoplasm]. NITRATE_vc, no gene assigned.
- UBIQUINONE [mitochondrion innermembrane interacting with cristal space] + ISOVALERYL-COA [mitochondrion] → 3-METHYL-CROTONYL-COA [mitochondrion] + UBIQUINOL [mitochondrion innermembrane interacting with cristal space]. RXN0-2301:NIL (EC 1.3.99.10), no gene assigned.
- L-Glutamate [peroxisome] ⇌ L-Glutamate [cytoplasm]. GLT_xc, no gene assigned.
- L-Glutamate [cytoplasm] → sGLU [biomass]. sGLU_biomass, no gene assigned.
- L-Proline [mitochondrion] + L-Glutamate [cytoplasm] ⇌ L-Glutamate [mitochondrion] + L-Proline [cytoplasm]. PRO_GLU_mc, no gene assigned.
- L-Glutamate [cytoplasm] + L-ASPARTATE [mitochondrion] ⇌ L-ASPARTATE [cytoplasm] + L-Glutamate [mitochondrion]. L_ASPARTATE_GLU_mc, no gene assigned.
- 0.08 CYS + 0.08 H+ + 0.92 L-Cysteine + 2-KETOGLUTARATE ⇌ L-Glutamate + 3-MERCAPTO-PYRUVATE in the mitochondrion. CYSTEINE-AMINOTRANSFERASE-RXN, no gene assigned.
- 0.02 H+ + 3-MERCAPTO-PYRUVATE + GSH → Pyruvate + 0.03 CPD-11281 + 0.05 CPD-11281 + 0.92 CPD-11281 in the mitochondrion. MercaptoPyruvateSulfurtransferase_m, no gene assigned.
- H2O + 0.92 CPD-11281 + 0.05 CPD-11281 + OXYGEN-MOLECULE + 0.03 CPD-11281 → 1.85 H+ + 0.83 Sulfite + GSH + 0.17 aSO3 in the mitochondrion. RXN-13161, no gene assigned.
- H+ [mitochondrion] + Pyruvate [mitochondrion] ⇌ H+ [cytoplasm] + Pyruvate [cytoplasm]. PYRUVATE_PROTON_mc, no gene assigned.
- Pyruvate [plastid] + L-Malate [cytoplasm] ⇌ Pyruvate [cytoplasm] + L-Malate [plastid]. Malate/Pyruvate Transport, no gene assigned.
- L-Glutamate [plastid] + L-Malate [cytoplasm] ⇌ L-Malate [plastid] + L-Glutamate [cytoplasm]. GLT_MAL_pc, no gene assigned.
- 0.0060198 L-ASPARTATE [cytoplasm] + 0.0039604 L-Serine [cytoplasm] + 0.00041867 L-Histidine [cytoplasm] + 0.00277228 L-Valine [cytoplasm] + 0.0240792 L-Glutamine [cytoplasm] + 0.732673 sSUCROSE [biomass] + 0.0693069 beta-D-Glucose [cytoplasm] + 0.00041867 L-Cysteine [cytoplasm] + 0.00041867 L-Tryptophan [cytoplasm] + 0.00388119 L-ALPHA-ALANINE [cytoplasm] + 0.00041867 L-Arginine [cytoplasm] + 0.0124356 L-Glutamate [cytoplasm] + 0.00174257 L-Isoleucine [cytoplasm] + 0.00570297 L-Phenylalanine [cytoplasm] + 0.00221782 L-Lysine [cytoplasm] + 0.00041867 L-Tyrosine [cytoplasm] + 0.00689109 L-Threonine [cytoplasm] + 0.960396 H+ [extracellular] + 0.00041867 L-Proline [cytoplasm] + 0.000712871 Glycine [cytoplasm] + 0.00150495 L-Asparagine [cytoplasm] + 0.00041867 L-Methionine [cytoplasm] + 0.00205941 L-Leucine [cytoplasm] + 0.0792079 FRU [cytoplasm] + 0.00229703 4-AMINO-BUTYRATE [cytoplasm] → 0.960396 H+ [cytoplasm]. Phloem output, no gene assigned. Closed in the default model.
- H+ [vacuole] + L-Glutamate [cytoplasm] → H+ [cytoplasm] + L-Glutamate [vacuole]. GLT_PROTON_vc, no gene assigned.
- H+ [vacuole] + L-Glutamate [vacuole] → L-Glutamate [cytoplasm] + H+ [cytoplasm]. GLT_PROTON_rev_vc, no gene assigned.
- L-Glutamine [plastid] + L-Glutamate [cytoplasm] ⇌ L-Glutamine [cytoplasm] + L-Glutamate [plastid]. GLN_GLU_pc, no gene assigned.
- L-Glutamate [cytoplasm] + L-Glutamine [mitochondrion] ⇌ L-Glutamine [cytoplasm] + L-Glutamate [mitochondrion]. GLN_GLU_mc, no gene assigned.
- L-Glutamine [cytoplasm] → sGLN [biomass]. sGLN_biomass, no gene assigned.
- H+ [vacuole] + L-Glutamine [cytoplasm] → H+ [cytoplasm] + L-Glutamine [vacuole]. GLN_PROTON_vc, no gene assigned.
- H+ [vacuole] + L-Glutamine [vacuole] → L-Glutamine [cytoplasm] + H+ [cytoplasm]. GLN_PROTON_rev_vc, no gene assigned.
- L-Malate [cytoplasm] + OXALACETIC_ACID [plastid] ⇌ L-Malate [plastid] + OXALACETIC_ACID [cytoplasm]. OAA_MAL_pc, no gene assigned.
- L-Malate [cytoplasm] + 2-KETOGLUTARATE [plastid] ⇌ L-Malate [plastid] + 2-KETOGLUTARATE [cytoplasm]. 2KG_MAL_pc, no gene assigned.
- OXALACETIC_ACID [cytoplasm] + 2-KETOGLUTARATE [mitochondrion] ⇌ 2-KETOGLUTARATE [cytoplasm] + OXALACETIC_ACID [mitochondrion]. 2KG_OAA_mc, no gene assigned.
- H+ + 2-KETOGLUTARATE + NADPH + L-Lysine → NADP + H2O + Saccharopine in the cytoplasm. 1.5.1.8-RXN, no gene assigned.
- NAD + H2O + Saccharopine → H+ + L-Glutamate + Allysine + NADH in the cytoplasm. 1.5.1.9-RXN, no gene assigned.
- 2-KETOGLUTARATE [mitochondrion] + Succinate [cytoplasm] ⇌ Succinate [mitochondrion] + 2-KETOGLUTARATE [cytoplasm]. 2KG_SUC_mc, no gene assigned.
- H+ [cytoplasm] + THREO-DS-ISO-CITRATE [cytoplasm] + 2-KETOGLUTARATE [mitochondrion] ⇌ 2-KETOGLUTARATE [cytoplasm] + H+ [mitochondrion] + THREO-DS-ISO-CITRATE [mitochondrion]. 2KG_ISOCITRATE_mc, no gene assigned.
- H+ [cytoplasm] + 2-KETOGLUTARATE [mitochondrion] + Citrate [cytoplasm] ⇌ 2-KETOGLUTARATE [cytoplasm] + H+ [mitochondrion] + Citrate [mitochondrion]. 2KG_CIT_mc, no gene assigned.
- L-Malate [cytoplasm] + 2-KETOGLUTARATE [mitochondrion] ⇌ 2-KETOGLUTARATE [cytoplasm] + L-Malate [mitochondrion]. 2KG_MAL_mc, no gene assigned.
- H+ [cytoplasm] + 2-KETOGLUTARATE [mitochondrion] + CIS-ACONITATE [cytoplasm] ⇌ 2-KETOGLUTARATE [cytoplasm] + H+ [mitochondrion] + CIS-ACONITATE [mitochondrion]. 2KG_ACONITATE_mc, no gene assigned.
- 2-KETOGLUTARATE [peroxisome] ⇌ 2-KETOGLUTARATE [cytoplasm]. 2_KETOGLUTARATE_xc, no gene assigned.
- H+ [cytoplasm] + OXALACETIC_ACID [mitochondrion] + CIS-ACONITATE [cytoplasm] ⇌ OXALACETIC_ACID [cytoplasm] + H+ [mitochondrion] + CIS-ACONITATE [mitochondrion]. OAA_ACONITATE_mc, no gene assigned.
- CIS-ACONITATE [cytoplasm] + Citrate [mitochondrion] ⇌ Citrate [cytoplasm] + CIS-ACONITATE [mitochondrion]. CIT_ACONITATE_mc, no gene assigned.
- H+ [cytoplasm] + L-Malate [mitochondrion] + CIS-ACONITATE [cytoplasm] ⇌ L-Malate [cytoplasm] + H+ [mitochondrion] + CIS-ACONITATE [mitochondrion]. MAL_ACONITATE_mc, no gene assigned.
- H+ [cytoplasm] + CIS-ACONITATE [cytoplasm] + Succinate [mitochondrion] ⇌ H+ [mitochondrion] + CIS-ACONITATE [mitochondrion] + Succinate [cytoplasm]. SUC_ACONITATE_mc, no gene assigned.
- CIS-ACONITATE [cytoplasm] + THREO-DS-ISO-CITRATE [mitochondrion] ⇌ THREO-DS-ISO-CITRATE [cytoplasm] + CIS-ACONITATE [mitochondrion]. ISOCITRATE_ACONITATE_mc, no gene assigned.
- OXALACETIC_ACID [mitochondrion] + H+ [cytoplasm] + THREO-DS-ISO-CITRATE [cytoplasm] ⇌ H+ [mitochondrion] + THREO-DS-ISO-CITRATE [mitochondrion] + OXALACETIC_ACID [cytoplasm]. OAA_ISOCITRATE_mc, no gene assigned.
- OXALACETIC_ACID [mitochondrion] + 0.3 aPi [cytoplasm] + 0.7 Pi [cytoplasm] ⇌ 0.3 H+ [cytoplasm] + Pi [mitochondrion] + OXALACETIC_ACID [cytoplasm]. OAA_Pi_mc, no gene assigned.
- OXALACETIC_ACID [mitochondrion] + H+ [cytoplasm] + Citrate [cytoplasm] ⇌ H+ [mitochondrion] + Citrate [mitochondrion] + OXALACETIC_ACID [cytoplasm]. OAA_CIT_mc, no gene assigned.
- THREO-DS-ISO-CITRATE [cytoplasm] + Citrate [mitochondrion] ⇌ THREO-DS-ISO-CITRATE [mitochondrion] + Citrate [cytoplasm]. CIT_ISOCITRATE_mc, no gene assigned.
- Citrate [cytoplasm] → sCIT [biomass]. sCIT_biomass, no gene assigned.
- Citrate [cytoplasm] + 0.5 H+ [vacuole] → 0.5 Citrate [vacuole] + 0.5 aCIT [vacuole]. CIT_PROTON_vc, no gene assigned.
- 0.3 H+ [vacuole] + L-Malate [cytoplasm] + 0.5 Citrate [vacuole] + 0.5 aCIT [vacuole] → Citrate [cytoplasm] + 0.7 L-Malate [vacuole] + 0.5 H+ [cytoplasm] + 0.3 aMAL [vacuole]. MAL CIT reverse vc, no gene assigned.
- Citrate [peroxisome] ⇌ Citrate [cytoplasm]. CIT_xc, no gene assigned.
- 0.7 L-Malate [vacuole] + 0.5 H+ [vacuole] + Citrate [cytoplasm] + 0.3 aMAL [vacuole] → 0.3 H+ [cytoplasm] + L-Malate [cytoplasm] + 0.5 Citrate [vacuole] + 0.5 aCIT [vacuole]. MAL_CIT_vc, no gene assigned.
- 2.5 H+ [vacuole] + 0.5 Citrate [vacuole] + 0.5 aCIT [vacuole] → 3 H+ [cytoplasm] + Citrate [cytoplasm]. CIT_PROTON_rev_vc, no gene assigned.
- Succinate [mitochondrion] + Citrate [cytoplasm] + H+ [cytoplasm] ⇌ H+ [mitochondrion] + Citrate [mitochondrion] + Succinate [cytoplasm]. SUC_CIT_mc, no gene assigned.
- H+ [cytoplasm] + Citrate [cytoplasm] + L-Malate [mitochondrion] ⇌ L-Malate [cytoplasm] + Citrate [mitochondrion] + H+ [mitochondrion]. MAL_CIT_mc, no gene assigned.
- 0.7 Pi [cytoplasm] + 0.3 aPi [cytoplasm] + L-Malate [mitochondrion] ⇌ 0.3 H+ [cytoplasm] + L-Malate [cytoplasm] + Pi [mitochondrion]. MAL_Pi_mc, no gene assigned.
- H+ [cytoplasm] + THREO-DS-ISO-CITRATE [cytoplasm] + L-Malate [mitochondrion] ⇌ L-Malate [cytoplasm] + H+ [mitochondrion] + THREO-DS-ISO-CITRATE [mitochondrion]. MAL_ISOCITRATE_mc, no gene assigned.
- L-Malate [cytoplasm] → sMAL [biomass]. sMAL_biomass, no gene assigned.
- Succinate [cytoplasm] + L-Malate [mitochondrion] ⇌ L-Malate [cytoplasm] + Succinate [mitochondrion]. MAL_SUC_mc, no gene assigned.
- OXALACETIC_ACID [mitochondrion] + L-Malate [cytoplasm] ⇌ OXALACETIC_ACID [cytoplasm] + L-Malate [mitochondrion]. OAA_MAL_mc, no gene assigned.
- L-Malate [mitochondrion] + Sulfate [cytoplasm] ⇌ Sulfate [mitochondrion] + L-Malate [cytoplasm]. MAL_SO4_mc, no gene assigned.
- L-Malate [peroxisome] ⇌ L-Malate [cytoplasm]. MAL_xc, no gene assigned.
- 0.3 H+ [vacuole] + L-Malate [cytoplasm] → 0.3 aMAL [vacuole] + 0.7 L-Malate [vacuole]. MAL_PROTON_vc, no gene assigned.
- 1.7 H+ [vacuole] + 0.7 L-Malate [vacuole] + 0.3 aMAL [vacuole] → L-Malate [cytoplasm] + 2 H+ [cytoplasm]. MAL_PROTON_rev_vc, no gene assigned.
- Succinate [mitochondrion] + Sulfate [cytoplasm] ⇌ Succinate [cytoplasm] + Sulfate [mitochondrion]. SUC_SO4_mc, no gene assigned.
- OXALACETIC_ACID [mitochondrion] + Succinate [cytoplasm] ⇌ Succinate [mitochondrion] + OXALACETIC_ACID [cytoplasm]. OAA_SUC_mc, no gene assigned.
- OXALACETIC_ACID [mitochondrion] + Sulfate [cytoplasm] ⇌ Sulfate [mitochondrion] + OXALACETIC_ACID [cytoplasm]. OAA_SO4_mc, no gene assigned.
- OXALACETIC_ACID [peroxisome] ⇌ OXALACETIC_ACID [cytoplasm]. OAA_xc, no gene assigned.
- H+ [cytoplasm] + THREO-DS-ISO-CITRATE [cytoplasm] + Succinate [mitochondrion] ⇌ H+ [mitochondrion] + THREO-DS-ISO-CITRATE [mitochondrion] + Succinate [cytoplasm]. SUC_ISOCITRATE_mc, no gene assigned.
- Succinate [peroxisome] ⇌ Succinate [cytoplasm]. SUC_xc, no gene assigned.
- 0.7 Pi [cytoplasm] + 0.3 aPi [cytoplasm] + Succinate [mitochondrion] ⇌ Pi [mitochondrion] + 0.3 H+ [cytoplasm] + Succinate [cytoplasm]. SUC_Pi_mc, no gene assigned.
- Succinate [mitochondrion] + Fumarate [cytoplasm] ⇌ Succinate [cytoplasm] + Fumarate [mitochondrion]. SUC_FUM_mc, no gene assigned.
- Succinate [cytoplasm] → sSUC [biomass]. sSUC_biomass, no gene assigned.
- THREO-DS-ISO-CITRATE [peroxisome] ⇌ THREO-DS-ISO-CITRATE [cytoplasm]. THREO_DS_ISO_CITRATE_xc, no gene assigned.
- Pyruvate [cytoplasm] + H+ [cytoplasm] ⇌ Pyruvate [plastid] + H+ [plastid]. Proton Mediated Pyruvate Transport, no gene assigned.
- Pyruvate [plastid] → Pyruvate [cytoplasm]. PYRUVATE_pc, no gene assigned. Closed in the default model.
- 0.21 CTP + 0.9 ATP + Glyceraldehyde3-phosphate + 0.1 aATP + 0.79 CTP + 2 Reduced_ferredoxins + NADPH + 2.65 H+ + Pyruvate → 0.2 aADP + 0.79 HYDROXY-METHYL-BUTENYL-DIP + 0.21 HYDROXY-METHYL-BUTENYL-DIP + CMP + H2O + CARBON-DIOXIDE + 0.45 bPPI + 0.55 PPi + 0.8 ADP + NADP + 2 Oxidized_ferredoxins in the plastid. HYPO HMBPP synthesis, no gene assigned.
- 0.5 H+ [cytoplasm] + 0.2 aADP [plastid] + 0.8 ADP [plastid] ⇌ 0.2 H+ [plastid] + 0.5 aADP [cytoplasm] + 0.5 ADP [cytoplasm]. ADP_pc, no gene assigned.
- 0.3 aPi [cytoplasm] + 0.5 aADP [cytoplasm] + 0.7 Pi [cytoplasm] + 0.9 ATP [plastid] + 0.1 H+ [plastid] + 0.1 aATP [plastid] + 0.5 ADP [cytoplasm] → 0.45 H+ [cytoplasm] + 0.2 aADP [plastid] + Pi [plastid] + 0.65 ATP [cytoplasm] + 0.8 ADP [plastid] + 0.35 aATP [cytoplasm]. ATP_ADP_Pi_pc, no gene assigned. Closed in the default model.
- 0.6 aADP [plastid] + 14 H+ [thylakoid] + 3 Pi [plastid] + 2.4 ADP [plastid] → 3 H2O [plastid] + 11.3 H+ [plastid] + 2.7 ATP [plastid] + 0.3 aATP [plastid]. Plastidial_ATP_Synthase_p, no gene assigned.
- 0.35 H+ [cytoplasm] + 0.9 ATP [plastid] + 0.1 aATP [plastid] ⇌ 0.1 H+ [plastid] + 0.65 ATP [cytoplasm] + 0.35 aATP [cytoplasm]. ATP_pc, no gene assigned.
- 1.45 H+ [cytoplasm] + H2O [cytoplasm] + 0.65 ATP [cytoplasm] + 0.35 aATP [cytoplasm] → 2 H+ [vacuole] + 0.3 aPi [cytoplasm] + 0.7 Pi [cytoplasm] + 0.5 ADP [cytoplasm] + 0.5 aADP [cytoplasm]. PROTONATP_rev_vc, no gene assigned.
- 0.1 H+ [mitochondrion] + 0.9 ATP [mitochondrion] + 0.1 aATP [mitochondrion] + 0.5 ADP [cytoplasm] + 0.5 aADP [cytoplasm] ⇌ 0.8 ADP [mitochondrion] + 0.15 H+ [cytoplasm] + 0.65 ATP [cytoplasm] + 0.2 aADP [mitochondrion] + 0.35 aATP [cytoplasm]. ATP_ADP_mc, no gene assigned.
- 10 H+ [mitochondrial intermembrane space] + 3 Pi [mitochondrion] + 0.6 aADP [mitochondrion] + 2.4 ADP [mitochondrion] → 3 H2O [mitochondrion] + 0.3 aATP [mitochondrion] + 7.3 H+ [mitochondrion] + 2.7 ATP [mitochondrion]. Mitochondrial_ATP_Synthase_m, no gene assigned.
- 0.31 H+ + 0.9 ATP + 0.1 aATP + CMP → 0.79 CDP + 0.2 aADP + 0.8 ADP + 0.21 CDP in the mitochondrion. RXN-11832, no gene assigned.
- 0.9 ATP [mitochondrion] + 0.1 aATP [mitochondrion] + 0.35 H+ [cytoplasm] + AMP [cytoplasm] ⇌ 0.65 ATP [cytoplasm] + AMP [mitochondrion] + 0.1 H+ [mitochondrion] + 0.35 aATP [cytoplasm]. ATP_AMP_mc, no gene assigned.
- 0.65 ATP [cytoplasm] + H2O [cytoplasm] + 0.35 aATP [cytoplasm] + Palmitate [cytoplasm] → FattyAcid [biomass] + AMP [cytoplasm] + 0.65 PPi [cytoplasm] + 0.35 aPPI [cytoplasm]. FattyAcid_biomass, no gene assigned.
- H2O + 0.65 PPi + 0.35 aPPI → 0.75 H+ + 0.6 aPi + 1.4 Pi in the cytoplasm. INORGPYROPHOSPHAT-RXN:Inorganic pyrophosphatase (EC 3.6.1.1), no gene assigned.
- DIHYDROXY-ACETONE-PHOSPHATE [plastid] + 0.7 Pi [cytoplasm] + 0.3 aPi [cytoplasm] ⇌ 0.3 H+ [cytoplasm] + DIHYDROXY-ACETONE-PHOSPHATE [cytoplasm] + Pi [plastid]. DHAP_Pi_pc, no gene assigned.
- 3-Phosphoglycerate [cytoplasm] + DIHYDROXY-ACETONE-PHOSPHATE [plastid] ⇌ 3-Phosphoglycerate [plastid] + DIHYDROXY-ACETONE-PHOSPHATE [cytoplasm]. DHAP_3PGA_pc, no gene assigned.
- Glyceraldehyde3-phosphate [plastid] + 3-Phosphoglycerate [cytoplasm] ⇌ 3-Phosphoglycerate [plastid] + Glyceraldehyde3-phosphate [cytoplasm]. GAP_3PGA_pc, no gene assigned.
- 0.7 Pi [cytoplasm] + 0.3 aPi [cytoplasm] + 3-Phosphoglycerate [plastid] ⇌ 0.3 H+ [cytoplasm] + 3-Phosphoglycerate [cytoplasm] + Pi [plastid]. 3PGA_Pi_pc, no gene assigned.
- Glyceraldehyde3-phosphate [plastid] + 0.7 Pi [cytoplasm] + 0.3 aPi [cytoplasm] ⇌ 0.3 H+ [cytoplasm] + Pi [plastid] + Glyceraldehyde3-phosphate [cytoplasm]. GAP_Pi_pc, no gene assigned.
- 0.7 Pi + 0.3 aPi + GDP-MANNOSE → 0.8 H+ + MANNOSE-1P + 0.5 aGDP + 0.5 GDP in the cytoplasm. MANNPGUANYLTRANGDP_RXN_c, no gene assigned.
- Pi [mitochondrion] + H+ [mitochondrion] ⇌ 0.7 H+ [cytoplasm] + 0.7 Pi [cytoplasm] + 0.3 aPi [cytoplasm]. Pi_PROTON_mc, no gene assigned.
- XYLULOSE-5-PHOSPHATE [plastid] + 0.7 Pi [cytoplasm] + 0.3 aPi [cytoplasm] ⇌ 0.3 H+ [cytoplasm] + XYLULOSE-5-PHOSPHATE [cytoplasm] + Pi [plastid]. X5P_Pi_pc, no gene assigned.
- 0.3 H+ [cytoplasm] + 0.3 aPi [peroxisome] + 0.7 Pi [peroxisome] ⇌ 0.3 aPi [cytoplasm] + 0.3 H+ [peroxisome] + 0.7 Pi [cytoplasm]. Pi_xc, no gene assigned.
- Heteroglycans + 0.7 Pi + 0.3 aPi ⇌ 0.3 H+ + GLC-1-P in the cytoplasm. RXN0-5184:Phosphorylase (EC 2.4.1.1), no gene assigned.
- PHOSPHO-ENOL-PYRUVATE [plastid] + 0.3 aPi [cytoplasm] + 0.7 Pi [cytoplasm] → 0.3 H+ [cytoplasm] + Pi [plastid] + PHOSPHO-ENOL-PYRUVATE [cytoplasm]. PEP_Pi_pc, no gene assigned. Closed in the default model.
- PHOSPHO-ENOL-PYRUVATE [plastid] + H+ [plastid] + 0.7 Pi [cytoplasm] + 0.3 aPi [cytoplasm] ⇌ PHOSPHO-ENOL-PYRUVATE [cytoplasm] + 1.3 H+ [cytoplasm] + Pi [plastid]. Phosphoenolpyruvate Transporter, no gene assigned.
- GLC-6-P [plastid] + 0.3 aPi [cytoplasm] + 0.7 Pi [cytoplasm] ⇌ 0.3 H+ [cytoplasm] + GLC-6-P [cytoplasm] + Pi [plastid]. G6P_Pi_pc, no gene assigned.
- GDP-D-GLUCOSE + 0.3 aPi + 0.7 Pi → 0.8 H+ + GLC-1-P + 0.5 GDP + 0.5 aGDP in the cytoplasm. RXN-12486, no gene assigned.
- 0.25 H+ [cytoplasm] + 0.65 PPi [cytoplasm] + H2O [cytoplasm] + 0.35 aPPI [cytoplasm] → 0.6 aPi [cytoplasm] + H+ [vacuole] + 1.4 Pi [cytoplasm]. PROTON_PPi_rev_vc, no gene assigned.
- MANNOSE + 0.65 ATP + 0.35 aATP → 1.15 H+ + MANNOSE-6P + 0.5 ADP + 0.5 aADP in the cytoplasm. HEXOKINASE-RXN MANNOSE c, no gene assigned.
- 3 H+ + NADPH + MANNOSE-6P → NADP + MANNITOL_1P in the cytoplasm. MANNOSE-6-PHOSPHATE-6-REDUCTASE-RXN_c, no gene assigned.
- H2O + MANNITOL_1P → 1.7 H+ + 0.3 aPi + 0.7 Pi + D-Mannitol in the cytoplasm. MANNITOL-1-PHOSPHATASE-RXN_c, no gene assigned.
- D-Mannitol + NAD → H+ + MANNOSE + NADH in the cytoplasm. 1.1.1.255-RXN_c, no gene assigned.
- 0.66 H+ + 0.65 ATP + dTMP + 0.35 aATP → 0.5 aADP + 0.49 dTDP + 0.51 dTDP + 0.5 ADP in the cytoplasm. DTMPKI-RXN:Thymidylate kinase (EC 2.7.4.9), no gene assigned.
- 0.15 H+ + 0.65 ATP + 0.51 dTDP + 0.49 dTDP + 0.35 aATP → 0.51 dTTP + 0.49 dTTP + 0.5 ADP + 0.5 aADP in the cytoplasm. DTDPKIN-RXN:NIL (EC 2.7.4.6), no gene assigned.
- 0.306 H2O + 0.1989 ATP + 0.1071 aATP → 0.1683 H+ + 0.2142 Pi + 0.0918 aPi + 0.153 ADP + 0.153 aADP + Protein processing cost in the cytoplasm. Protein_Processing_c, no gene assigned.
- Protein tranlocation cost [cytoplasm] + H2O [cytoplasm] + Protein processing cost [cytoplasm] + Charged THR tRNAs [cytoplasm] + Protein polymerisation cost [cytoplasm] → 2 H+ [cytoplasm] + THR_tRNAs [cytoplasm] + pTHR [biomass]. pTHR_biomass, no gene assigned.
- 0.226147 pGLU + 0.385554 pASP + 0.207132 pTYR + 0.167373 pHIS + 0.145426 pILE + 0.142032 pMET + 0.33684 pSER + 0.236522 pTHR + 0.58 Mg + 0.00534007 pLEU + 0.158572 pVAL + 0.230941 pGLY + 0.88 Ca + 0.198098 pPHE + 0.232604 pALA + 0.144716 pASN + 0.177173 pARG + 0.341537 pLYS + 0.132549 pGLN + 1.8 K → in the biomass. Biomass_tx, no gene assigned. Closed in the default model.
- Charged GLT tRNAs [cytoplasm] + Protein tranlocation cost [cytoplasm] + Protein polymerisation cost [cytoplasm] + H2O [cytoplasm] + Protein processing cost [cytoplasm] → 2 H+ [cytoplasm] + pGLU [biomass] + GLT_tRNAs [cytoplasm]. pGLU_biomass, no gene assigned.
- Charged ILE tRNAs [cytoplasm] + H2O [cytoplasm] + Protein tranlocation cost [cytoplasm] + Protein processing cost [cytoplasm] + Protein polymerisation cost [cytoplasm] → 2 H+ [cytoplasm] + pILE [biomass] + ILE_tRNAs [cytoplasm]. pILE_biomass, no gene assigned.
- Charged ASP tRNAs [cytoplasm] + Protein tranlocation cost [cytoplasm] + Protein polymerisation cost [cytoplasm] + H2O [cytoplasm] + Protein processing cost [cytoplasm] → 2 H+ [cytoplasm] + pASP [biomass] + ASP_tRNAs [cytoplasm]. pASP_biomass, no gene assigned.
- Protein tranlocation cost [cytoplasm] + Charged MET tRNAs [cytoplasm] + Protein polymerisation cost [cytoplasm] + H2O [cytoplasm] + Protein processing cost [cytoplasm] → 2 H+ [cytoplasm] + pMET [biomass] + MET_tRNAs [cytoplasm]. pMET_biomass, no gene assigned.
- Charged LYS tRNAs [cytoplasm] + Protein tranlocation cost [cytoplasm] + H2O [cytoplasm] + Protein processing cost [cytoplasm] + Protein polymerisation cost [cytoplasm] → 2 H+ [cytoplasm] + LYS_tRNAs [cytoplasm] + pLYS [biomass]. pLYS_biomass, no gene assigned.
- Charged ARG tRNAs [cytoplasm] + Protein polymerisation cost [cytoplasm] + Protein tranlocation cost [cytoplasm] + H2O [cytoplasm] + Protein processing cost [cytoplasm] → ARG_tRNAs [cytoplasm] + 2 H+ [cytoplasm] + pARG [biomass]. pARG_biomass, no gene assigned.
- Charged GLY tRNAs [cytoplasm] + Protein polymerisation cost [cytoplasm] + Protein tranlocation cost [cytoplasm] + H2O [cytoplasm] + Protein processing cost [cytoplasm] → 2 H+ [cytoplasm] + GLY_tRNAs [cytoplasm] + pGLY [biomass]. pGLY_biomass, no gene assigned.
- Protein tranlocation cost [cytoplasm] + Protein processing cost [cytoplasm] + H2O [cytoplasm] + Protein polymerisation cost [cytoplasm] + Charged SER tRNAs [cytoplasm] → 2 H+ [cytoplasm] + pSER [biomass] + SER_tRNAs [cytoplasm]. pSER_biomass, no gene assigned.
- Charged LEU tRNAs [cytoplasm] + Protein polymerisation cost [cytoplasm] + Protein tranlocation cost [cytoplasm] + H2O [cytoplasm] + Protein processing cost [cytoplasm] → 2 H+ [cytoplasm] + LEU_tRNAs [cytoplasm] + pLEU [biomass]. pLEU_biomass, no gene assigned.
- Charged TRP tRNAs [cytoplasm] + Protein tranlocation cost [cytoplasm] + H2O [cytoplasm] + Protein processing cost [cytoplasm] + Protein polymerisation cost [cytoplasm] → 2 H+ [cytoplasm] + Charged TRP tRNAs [cytoplasm] + pTRP [biomass]. pTRP_biomass, no gene assigned.
- Charged PHE tRNAs [cytoplasm] + Protein tranlocation cost [cytoplasm] + H2O [cytoplasm] + Protein polymerisation cost [cytoplasm] + Protein processing cost [cytoplasm] → 2 H+ [cytoplasm] + pPHE [biomass] + PHE_tRNAs [cytoplasm]. pPHE_biomass, no gene assigned.
- H2O [cytoplasm] + Protein polymerisation cost [cytoplasm] + Protein tranlocation cost [cytoplasm] + Charged VAL tRNAs [cytoplasm] + Protein processing cost [cytoplasm] → 2 H+ [cytoplasm] + pVAL [biomass] + VAL_tRNAs [cytoplasm]. pVAL_biomass, no gene assigned.
- Protein tranlocation cost [cytoplasm] + Protein polymerisation cost [cytoplasm] + H2O [cytoplasm] + Protein processing cost [cytoplasm] + Charged ALA tRNAs [cytoplasm] → 2 H+ [cytoplasm] + ALA_tRNAs [cytoplasm] + pALA [biomass]. pALA_biomass, no gene assigned.
- Charged TYR tRNAs [cytoplasm] + Protein polymerisation cost [cytoplasm] + Protein tranlocation cost [cytoplasm] + H2O [cytoplasm] + Protein processing cost [cytoplasm] → 2 H+ [cytoplasm] + TYR_tRNAs [cytoplasm] + pTYR [biomass]. pTYR_biomass, no gene assigned.
- Charged PRO tRNAs [cytoplasm] + Protein tranlocation cost [cytoplasm] + Protein polymerisation cost [cytoplasm] + Protein processing cost [cytoplasm] + H2O [cytoplasm] → 2 H+ [cytoplasm] + pPRO [biomass] + Charged PRO tRNAs [cytoplasm]. pPRO_biomass, no gene assigned.
- Protein tranlocation cost [cytoplasm] + Protein polymerisation cost [cytoplasm] + Protein processing cost [cytoplasm] + H2O [cytoplasm] + Charged ASN tRNAs [cytoplasm] → 2 H+ [cytoplasm] + ASN_tRNAs [cytoplasm] + pASN [biomass]. pASN_biomass, no gene assigned.
- Protein tranlocation cost [cytoplasm] + Protein polymerisation cost [cytoplasm] + H2O [cytoplasm] + Protein processing cost [cytoplasm] + Charged GLN tRNAs [cytoplasm] → 2 H+ [cytoplasm] + pGLN [biomass] + GLN_tRNAs [cytoplasm]. pGLN_biomass, no gene assigned.
- H2O [cytoplasm] + Protein tranlocation cost [cytoplasm] + Protein polymerisation cost [cytoplasm] + Protein processing cost [cytoplasm] + Charged HIS tRNAs [cytoplasm] → 2 H+ [cytoplasm] + HIS_tRNAs [cytoplasm] + pHIS [biomass]. pHIS_biomass, no gene assigned.
- Charged CYS tRNAs [cytoplasm] + Protein tranlocation cost [cytoplasm] + H2O [cytoplasm] + Protein polymerisation cost [cytoplasm] + Protein processing cost [cytoplasm] → 2 H+ [cytoplasm] + Charged CYS tRNAs [cytoplasm] + pCYS [biomass]. pCYS_biomass, no gene assigned.
- 0.65 ATP [cytoplasm] + 0.45 H+ [cytoplasm] + H2O [cytoplasm] + 0.35 aATP [cytoplasm] → 0.5 aADP [cytoplasm] + 0.3 aPi [cytoplasm] + 0.7 Pi [cytoplasm] + H+ [extracellular] + 0.5 ADP [cytoplasm]. PROTON_ATPase_c, no gene assigned.
- AMP [peroxisome] + 0.65 ATP [cytoplasm] + 0.35 H+ [peroxisome] + 0.35 aATP [cytoplasm] ⇌ 0.35 H+ [cytoplasm] + 0.65 ATP [peroxisome] + AMP [cytoplasm] + 0.35 aATP [peroxisome]. AMP_ATP_xc, no gene assigned.
- Palmitate + 7 H2O + 0.65 ATP + 7 OXYGEN-MOLECULE + 7 NAD + 8 CO-A + 0.35 aATP → 0.35 aPPI + 7 H+ + 8 ACETYL-COA + 0.65 PPi + AMP + 7 HYDROGEN-PEROXIDE + 7 NADH in the peroxisome. Beta-Oxidation, no gene assigned.
- 0.35 aPPI + H2O + 0.65 PPi → 0.6 aPi + 0.75 H+ + 1.4 Pi in the peroxisome. INORGPYROPHOSPHAT-RXN:Inorganic pyrophosphatase (EC 3.6.1.1), no gene assigned.
- CPD-14927 + 8 H2O + 7 CO-A + 0.7 aATP + 2-KETOGLUTARATE + 7 OXYGEN-MOLECULE + 7 NAD + 1.3 ATP + NADPH → 2 CARBON-DIOXIDE + 0.7 aPPI + 3 ACETYL-COA + 1.3 PPi + 6 HYDROGEN-PEROXIDE + ISOBUTYRYL-COA + 7 NADH + 7 H+ + 3 PROPIONYL-COA + NADP + 2 AMP + Succinate in the peroxisome. HYPO Alpha-Beta-Oxidation, no gene assigned.
- ISOBUTYRYL-COA [peroxisome] ⇌ ISOBUTYRYL-COA [cytoplasm]. ISOBUTYRYL-COA_xc, no gene assigned.
- ISOBUTYRYL-COA [mitochondrion] ⇌ ISOBUTYRYL-COA [cytoplasm]. ISOBUTYRYL-COA_mc, no gene assigned.
- PROPIONYL-COA [peroxisome] ⇌ PROPIONYL-COA [cytoplasm]. PROPIONYL-COA_xc, no gene assigned.
- PROPIONYL-COA [mitochondrion] ⇌ PROPIONYL-COA [cytoplasm]. PROPIONYL-COA_mc, no gene assigned.
- 2 NADPH + 1.95 ATP + H2O + 1.26 H+ + 3 ACETYL-COA + 1.05 aATP → 0.49 DELTA3-ISOPENTENYL-PP + 3 CO-A + 1.5 aADP + CARBON-DIOXIDE + 0.51 DELTA3-ISOPENTENYL-PP + 2 NADP + 0.3 aPi + 0.7 Pi + 1.5 ADP in the cytoplasm. HYPO IPP biosynthesis, no gene assigned.
- CO-A [cytoplasm] + GLUTACONYL-COA [mitochondrion] ⇌ GLUTACONYL-COA [cytoplasm] + CO-A [mitochondrion]. GLUTACONYL_COA_mc, no gene assigned.
- CO-A + NAD + 2-KETO-ISOVALERATE → ISOBUTYRYL-COA + CARBON-DIOXIDE + NADH in the mitochondrion. 1.2.1.25-RXN, no gene assigned.